Glycine, serine, alanine, and threonine metabolism in Escherichia coli P0299483 3
Subsystem of AGORA2 Escherichia coli P0299483 3, a genome-scale metabolic model of Escherichia coli P0299483 3, version 2.01. It holds 22 reactions and 27 genes.

1. Aminoacetone:Oxygen Oxidoreductase (Deaminating) (Flavin-Containing), EC 1.4.3.21, 1.4.3.4, 1.4.3.6
   ammonioacetone + H2O + O2 → Hydrogen peroxide + methylglyoxal + Ammonium  (cytosol)
   Genes: ECP02994833_RS15300

2. aspartate kinase, irreversible
   L-aspartate + ATP → 4-Phospho-L-aspartate + ADP  (cytosol)
   Genes: 1125650.3.4442.peg or 1125650.3.4489.peg or 1125650.3.5001.peg

3. aspartate-semialdehyde dehydrogenase, EC 1.2.1.11
   L-Aspartate 4-semialdehyde + NADP+ + phosphate ⇌ 4-Phospho-L-aspartate + H+ + NADPH  (cytosol)
   Genes: 1125650.3.2668_2.peg or 1125650.3.3904_2.peg

4. choline dehydrogenase, EC 1.1.1.-, 1.1.1.1
   Choline + NAD+ → betaine aldehyde + H+ + NADH  (cytosol)
   Genes: ECP02994833_RS20540

5. betaine-aldehyde dehydrogenase, EC 1.2.1.8
   betaine aldehyde + H2O + NAD+ → glycine betaine + 2 H+ + NADH  (cytosol)
   Genes: ECP02994833_RS20535

6. betaine-aldehyde dehydrogenase, EC 1.2.1.8
   betaine aldehyde + H2O + NADP+ → glycine betaine + 2 H+ + NADPH  (cytosol)
   Genes: ECP02994833_RS20535

7. homoserine dehydrogenase (NADH), EC 1.1.1.3
   L-homoserine + NAD+ ⇌ L-Aspartate 4-semialdehyde + H+ + NADH  (cytosol)
   Genes: 1125650.3.4442_1.peg or 1125650.3.5001_1.peg

8. homoserine dehydrogenase (NADPH), EC 1.1.1.3
   L-homoserine + NADP+ ⇌ L-Aspartate 4-semialdehyde + H+ + NADPH  (cytosol)
   Genes: 1125650.3.4442.peg or 1125650.3.5001.peg

9. homoserine kinase, EC 2.7.1.39
   ATP + L-homoserine → ADP + H+ + O-phosphonato-L-homoserine(2-)  (cytosol)
   Genes: 1125650.3.5002_6.peg

10. Threonine Synthase, EC 4.2.3.1
   H2O + O-phosphonato-L-homoserine(2-) → phosphate + L-threonine  (cytosol)
   Genes: 1125650.3.5003.peg

11. Threonine aldolase
   L-threonine → Acetaldehyde + Glycine  (cytosol)
   Genes: 1125650.3.1200.peg

12. glycine-cleavage complex, EC 1.4.4.2
   Glycine + H+ + Lipoylprotein → S-Aminomethyldihydrolipoylprotein + CO2  (cytosol)
   Genes: ECP02994833_RS07610

13. glycine cleavage complex, EC 2.1.2.10
   S-Aminomethyldihydrolipoylprotein + 5,6,7,8-Tetrahydrofolate → Dihydrolipolprotein + 5,10-Methylenetetrahydrofolate + Ammonium  (cytosol)
   Genes: ECP02994833_RS07605 and ECP02994833_RS07600

14. glycine-cleavage complex, EC 1.8.1.4
   Dihydrolipolprotein + NAD+ → H+ + Lipoylprotein + NADH  (cytosol)
   Genes: ECP02994833_RS21530 or (ECP02994833_RS07610 and ECP02994833_RS07605) or unknown genes and ECP02994833_RS07605)

15. Glycine Hydroxymethyltransferase, Reversible, EC 2.1.2.1
   L-serine + 5,6,7,8-Tetrahydrofolate ⇌ Glycine + H2O + 5,10-Methylenetetrahydrofolate  (cytosol)
   Genes: 1125650.3.2959.peg

16. glycine C-acetyltransferase, EC 2.3.1.29
   Acetyl-CoA + Glycine ⇌ L-2-amino-3-oxobutanoic acid + CoA  (cytosol)
   Genes: 1125650.3.3452_5.peg or 1125650.3.4110_4.peg

17. L-threonine dehydrogenase, EC 1.1.1.103
   NAD+ + L-threonine → L-2-amino-3-oxobutanoic acid + H+ + NADH  (cytosol)
   Genes: 1125650.3.4109.peg

18. L-Threonine Deaminase, EC 4.3.1.19
   L-threonine → 2-Oxobutanoate + Ammonium  (cytosol)
   Genes: 1125650.3.3604_2.peg or 1125650.3.4268_3.peg

19. 3-Phospho-D-glycerateNAD+ 2-oxidoreductase, EC 1.1.1.95
   3-Phospho-D-glycerate + NAD+ ⇌ 3-phosphonatooxypyruvate(3-) + H+ + NADH  (cytosol)
   Genes: 1125650.3.228.peg

20. Phosphoserine Transaminase, EC 2.6.1.52
   3-phosphonatooxypyruvate(3-) + L-glutamate → 2-Oxoglutarate + O-Phospho-L-serine  (cytosol)
   Genes: 1125650.3.1240_2.peg

21. Phosphoserine Phosphatase (L-Serine), EC 3.1.3.3
   H2O + O-Phospho-L-serine → phosphate + L-serine  (cytosol)
   Genes: 1125650.3.4983_4.peg

22. d_Serine deaminase, EC 4.3.1.18
   D-serine → Ammonium + Pyruvate  (cytosol)
   Genes: ECP02994833_RS10310

Genes: ECP02994833_RS15300, 1125650.3.2668_2.peg, 1125650.3.3904_2.peg, 1125650.3.4442.peg, 1125650.3.4489.peg, 1125650.3.5001.peg, ECP02994833_RS20535, ECP02994833_RS20540, ECP02994833_RS07610, ECP02994833_RS07605, ECP02994833_RS07600, ECP02994833_RS21530, 1125650.3.2959.peg, 1125650.3.3452_5.peg, 1125650.3.4110_4.peg, 1125650.3.4442_1.peg, 1125650.3.5001_1.peg, 1125650.3.5002_6.peg, 1125650.3.228.peg, 1125650.3.1240_2.peg, 1125650.3.4983_4.peg, ECP02994833_RS10310, 1125650.3.1200.peg, 1125650.3.4109.peg, 1125650.3.3604_2.peg, 1125650.3.4268_3.peg, 1125650.3.5003.peg